Ruminococcus flavefaciens_17 (mohammadrezazargar/cowmunity1.0): Arginine and proline metabolism
Organism: Ruminococcus flavefaciens 17
18 reactions and 14 genes.
The model file names no subsystems; reactions are grouped by the subsystem or pathway that their identifiers have in BiGG, VMH, KEGG or MetaCyc, so a group may be only a fragment of its pathway.

- ATP + L-Glutamate <-> ADP + L-Glutamyl 5-phosphate in the cytosol_0. ATP:L-glutamate 5-phosphotransferase (EC 2.7.2.11), encoded by fig|1030842.4.peg.3047.
- NADPH + H+ + L-Glutamyl 5-phosphate -> NADP + Phosphate + L-Glutamate5-semialdehyde in the cytosol_0. L-glutamate-5-semialdehyde:NADP+ 5-oxidoreductase (phosphorylating) (EC 1.2.1.41), encoded by fig|1030842.4.peg.3050.
- L-Glutamate5-semialdehyde -> H2O + H+ + 1-Pyrroline-5-carboxylate in the cytosol_0. L-glutamate 5-semialdehyde dehydratase (spontaneous), encoded by unknown gene.
- NAD + L-Proline <-> NADH + 2 H+ + 1-Pyrroline-5-carboxylate in the cytosol_0. L-Proline:NAD+ 5-oxidoreductase (EC 1.5.1.2), encoded by fig|1030842.4.peg.872.
- NADP + L-Proline <-> NADPH + 2 H+ + 1-Pyrroline-5-carboxylate in the cytosol_0. L-Proline:NADP+ 5-oxidoreductase (EC 1.5.1.2), encoded by fig|1030842.4.peg.872.
- Acetyl-CoA + L-Glutamate -> CoA + H+ + N-Acetyl-L-glutamate in the cytosol_0. Acetyl-CoA:L-glutamate N-acetyltransferase (EC 2.3.1.1), encoded by fig|1030842.4.peg.1696.
- L-Glutamate + N-Acetylornithine <-> Ornithine + N-Acetyl-L-glutamate in the cytosol_0. N2-Acetyl-L-ornithine:L-glutamate N-acetyltransferase (EC 2.3.1.35), encoded by fig|1030842.4.peg.1696.
- Ornithine + H+ -> CO2 + Putrescine in the cytosol_0. L-ornithine carboxy-lyase (putrescine-forming) (EC 4.1.1.17), encoded by fig|1030842.4.peg.1782 or fig|1030842.4.peg.725.
- Ornithine + Carbamoylphosphate -> Phosphate + H+ + Citrulline in the cytosol_0. Carbamoyl-phosphate:L-ornithine carbamoyltransferase (EC 2.1.3.3), encoded by fig|1030842.4.peg.1691.
- ATP + N-Acetyl-L-glutamate <-> ADP + n-acetylglutamyl-phosphate in the cytosol_0. ATP:N-acetyl-L-glutamate 5-phosphotransferase (EC 2.7.2.8), encoded by fig|1030842.4.peg.1692 or fig|1030842.4.peg.1692.
- NADPH + H+ + n-acetylglutamyl-phosphate -> NADP + Phosphate + 2-Acetamido-5-oxopentanoate in the cytosol_0. N-acetyl-L-glutamate-5-semialdehyde:NADP+ 5-oxidoreductase (phosphrylating) (EC 1.2.1.38), encoded by fig|1030842.4.peg.1698.
- L-Arginine + H+ -> CO2 + Agmatine in the cytosol_0. L-arginine carboxy-lyase (agmatine-forming) (EC 4.1.1.19), encoded by fig|1030842.4.peg.2970.
- H2O + Agmatine -> Urea + Putrescine in the cytosol_0. Agmatine amidinohydrolase (EC 3.5.3.11), encoded by fig|1030842.4.peg.2968.
- NH3 + 2,5-Dioxopentanoate -> H2O + H+ + 1-Pyrroline-4-hydroxy-2-carboxylate in the cytosol_0. 1-Pyrroline-4-hydroxy-2-carboxylate aminohydrolase (decyclizing) (EC 3.5.4.22), encoded by fig|1030842.4.peg.493.
- H2O + NAD + 4-Aminobutanal -> NADH + 2 H+ + GABA in the cytosol_0. 4-aminobutanal:NAD+ 1-oxidoreductase (EC 1.2.1.-, 1.2.1.19, 1.2.1.3), encoded by fig|1030842.4.peg.1294.
- H2O + H+ + Creatinine <-> NH3 + N-Methylhydantoin in the cytosol_0. Creatinine iminohydrolase (EC 3.5.4.1, 3.5.4.21), encoded by fig|1030842.4.peg.490.
- H2O + NAD + gamma-glutamyl-gamma-butyraldehyde -> NADH + 2 H+ + gamma-Glutamyl-GABA in the cytosol_0. rxn05126 (EC 1.2.1.-), encoded by fig|1030842.4.peg.1294.
- H2O + NADP + gamma-glutamyl-gamma-butyraldehyde -> NADPH + 2 H+ + gamma-Glutamyl-GABA in the cytosol_0. gamma-glutamyl-gamma aminobutyric acid dehydrogenase (EC 1.2.1.-), encoded by fig|1030842.4.peg.1294.

Genes: fig|1030842.4.peg.3047, fig|1030842.4.peg.1696, fig|1030842.4.peg.2970, fig|1030842.4.peg.1782, fig|1030842.4.peg.725, fig|1030842.4.peg.2968, fig|1030842.4.peg.872, fig|1030842.4.peg.1691, fig|1030842.4.peg.493, fig|1030842.4.peg.1294, fig|1030842.4.peg.1692, fig|1030842.4.peg.490, fig|1030842.4.peg.3050, fig|1030842.4.peg.1698